292800.0 (lanl/friendlyNets): Glycolysis / Gluconeogenesis
Organism: Flavonifractor plautii
10 reactions and 24 genes.
The model file names no subsystems; reactions are grouped by the subsystem or pathway that their identifiers have in BiGG, VMH, KEGG or MetaCyc, so a group may be only a fragment of its pathway.

- GTP + Oxaloacetate → GDP + CO2 + Phosphoenolpyruvate in the cytosol. GTP:oxaloacetate carboxy-lyase (adding GTP;phosphoenolpyruvate-forming) (EC 4.1.1.32), encoded by UQT50762.1 or UQT47541.1.
- beta-D-Glucose 6-phosphate ⇌ D-fructose-6-phosphate in the cytosol. beta-D-Glucose 6-phosphate ketol-isomerase (EC 5.3.1.9), encoded by UQT48769.1 or UQT50872.1 or UQT50835.1.
- NAD + L-Lactate ⇌ NADH + Pyruvate + H+ in the cytosol. (S)-Lactate:NAD+ oxidoreductase (EC 1.1.1.27), encoded by UQT47141.1.
- ATP + Pyruvate → Phosphoenolpyruvate + ADP + H+ in the cytosol. ATP:pyruvate 2-O-phosphotransferase (EC 2.7.1.40), encoded by UQT49033.1 or UQT49032.1.
- Pyruvate + TPP + H+ → 2-Hydroxyethyl-ThPP + CO2 in the cytosol. pyruvate:thiamin diphosphate acetaldehydetransferase (decarboxylating) (EC 1.2.4.1, 2.2.1.6, 4.1.1.1), encoded by UQT46676.1 and (UQT50643.1 or UQT49887.1 or UQT50705.1).
- Glyceraldehyde3-phosphate ⇌ Glycerone-phosphate in the cytosol. D-glyceraldehyde-3-phosphate aldose-ketose-isomerase (EC 5.3.1.1), encoded by UQT49070.1.
- Dihydrolipoamide + Acetyl-CoA ⇌ S-Acetyldihydrolipoamide + CoA in the cytosol. acetyl-CoA:enzyme N6-(dihydrolipoyl)lysine S-acetyltransferase (EC 2.3.1.12), encoded by UQT48035.1 or UQT48034.1.
- 2-Phospho-D-glycerate ⇌ 3-Phosphoglycerate in the cytosol. 2-Phospho-D-glycerate 2,3-phosphomutase (EC 5.4.2.1, 5.4.2.11, 5.4.2.12), encoded by UQT49068.1 or UQT49069.1.
- Ethanol + NAD ⇌ NADH + H+ + Acetaldehyde in the cytosol. Ethanol:NAD+ oxidoreductase (EC 1.1.1.1, 1.1.1.71), encoded by UQT48716.1 or UQT48715.1 or UQT50119.1 or UQT48714.1 or UQT49029.1.
- H2O + NAD + Acetaldehyde → Acetate + NADH + 2 H+ in the cytosol. Acetaldehyde:NAD+ oxidoreductase (EC 1.2.1.3, 1.2.1.5), encoded by UQT48349.1 or UQT48348.1.